One subsystem of 1262778.0 (lanl/friendlyNets), a genome-scale metabolic model of Clostridium sp. CAG:169: 50 reactions and 31 genes.
The model file names no subsystems; reactions are grouped by the subsystem or pathway that their identifiers have in BiGG, VMH, KEGG or MetaCyc, so a group may be only a fragment of its pathway.

1. inosine:phosphate alpha-D-ribosyltransferase, EC 2.4.2.1, 2.4.2.15
   Phosphate + Inosine <=> Ribose 1-phosphate + HYXN  (cytosol)
   Genes: CDA62058.1

2. IMP:diphosphate phospho-D-ribosyltransferase, EC 2.4.2.8
   PRPP + HYXN => PPi + H+ + IMP  (cytosol)
   Genes: CDA61386.1

3. IMP 1,2-hydrolase (decyclizing), EC 2.1.2.3, 3.5.4.10
   H2O + IMP <=> FAICAR  (cytosol)
   Genes: CDA61712.1

4. IMP:NAD+ oxidoreductase, EC 1.1.1.205
   H2O + NAD + IMP <=> NADH + H+ + XMP  (cytosol)
   Genes: CDA61808.1

5. Xanthosine-5'-phosphate:ammonia ligase (AMP-forming), EC 6.3.4.1, 6.3.5.2
   ATP + NH3 + XMP => PPi + AMP + 3 H+ + GMP  (cytosol)

6. ATP:GMP phosphotransferase, EC 2.7.4.8
   ATP + H+ + GMP <=> ADP + GDP  (cytosol)
   Genes: CDA63252.1

7. AMP aminohydrolase, EC 3.5.4.17, 3.5.4.6
   NH3 + IMP => H2O + AMP + H+  (cytosol)

8. hypoxanthine:NAD+ oxidoreductase, EC 1.17.1.4
   NAD + H2O + HYXN <=> NADH + XAN + H+  (cytosol)
   Genes: CDA62958.1

9. xanthine:NAD+ oxidoreductase, EC 1.1.1.204, 1.17.1.4
   H2O + NAD + XAN => Urate + NADH + H+  (cytosol)
   Genes: CDA62958.1

10. XMP:pyrophosphate phosphoribosyltransferase, EC 2.4.2.22, 2.4.2.8
   PRPP + XAN => PPi + H+ + XMP  (cytosol)
   Genes: CDA62987.1

11. Xanthosine:orthophosphate ribosyltransferase, EC 2.4.2.-, 2.4.2.1
   Xanthosine + Phosphate <=> XAN + Ribose 1-phosphate  (cytosol)
   Genes: CDA62058.1

12. guanosine:phosphate alpha-D-ribosyltransferase, EC 2.4.2.1, 2.4.2.15
   Guanosine + Phosphate <=> Guanine + Ribose 1-phosphate  (cytosol)
   Genes: CDA62058.1

13. GMP:diphosphate 5-phospho-alpha-D-ribosyltransferase, EC 2.4.2.22, 2.4.2.7, 2.4.2.8
   PRPP + Guanine => PPi + H+ + GMP  (cytosol)
   Genes: CDA61386.1

14. Deoxyguanosine:orthophosphate ribosyltransferase, EC 2.4.2.1, 2.4.2.4
   Deoxyguanosine + Phosphate <=> Guanine + deoxyribose-1-phosphate  (cytosol)
   Genes: CDA62058.1

15. Deoxyadenosine:orthophosphate ribosyltransferase, EC 2.4.2.1
   Deoxyadenosine + Phosphate <=> Adenine + deoxyribose-1-phosphate  (cytosol)
   Genes: CDA62058.1

16. AMP:diphosphate phospho-D-ribosyltransferase, EC 2.4.2.7, 2.4.2.8
   PRPP + Adenine => PPi + AMP + H+  (cytosol)
   Genes: CDA61256.1

17. Adenosine:phosphate alpha-D-ribosyltransferase, EC 2.4.2.1
   Adenosine + Phosphate <=> Adenine + Ribose 1-phosphate  (cytosol)
   Genes: CDA62058.1

18. Deoxyinosine:orthophosphate ribosyltransferase, EC 2.4.2.1, 2.4.2.4
   Deoxyinosine + Phosphate <=> HYXN + deoxyribose-1-phosphate  (cytosol)
   Genes: CDA62058.1

19. N6-(1,2-dicarboxyethyl)AMP AMP-lyase (fumarate-forming), EC 4.3.2.2
   Adenylosuccinate <=> AMP + Fumarate  (cytosol)
   Genes: CDA63016.1 or CDA63016.1

20. 1-(5'-Phosphoribosyl)-5-amino-4-(N-succinocarboxamide)-imidazole AMP-lyase, EC 4.3.2.2
   SAICAR <=> H+ + Fumarate + AICAR  (cytosol)
   Genes: CDA63016.1

21. 1-(5'-Phosphoribosyl)-5-amino-4-imidazolecarboxamide:pyrophosphate phosphoribosyltransferase, EC 2.4.2.7
   AICAR + PPi + H+ <=> 5-Amino-4-imidazolecarboxyamide + PRPP  (cytosol)
   Genes: CDA61256.1

22. 5-phosphoribosylamine:diphosphate phospho-alpha-D-ribosyltransferase (glutamate-amidating), EC 2.4.2.14
   H2O + L-Glutamine + PRPP => 5-Phosphoribosylamine + PPi + L-Glutamate + H+  (cytosol)
   Genes: CDA62182.1

23. 5-Phospho-D-ribosylamine:glycine ligase (ADP-forming), EC 6.3.4.13
   ATP + Glycine + 5-Phosphoribosylamine => ADP + Phosphate + H+ + GAR  (cytosol)
   Genes: CDA61639.1

24. 10-Formyltetrahydrofolate:5'-phosphoribosylglycinamide formyltransferase, EC 2.1.2.2
   10-Formyltetrahydrofolate + GAR <=> H+ + Tetrahydrofolate + N-Formyl-GAR  (cytosol)
   Genes: CDA61713.1

25. 5'-Phosphoribosylformylglycinamide:L-glutamine amido-ligase (ADP-forming), EC 6.3.5.3
   H2O + ATP + L-Glutamine + N-Formyl-GAR => ADP + Phosphate + L-Glutamate + H+ + 5'-Phosphoribosylformylglycinamidine  (cytosol)
   Genes: CDA61514.1 and CDA61514.1

26. 2-(Formamido)-N1-(5-phosphoribosyl)acetamidine cyclo-ligase (ADP-forming), EC 6.3.3.1
   5'-Phosphoribosylformylglycinamidine + ATP => AIR + ADP + Phosphate + H+  (cytosol)
   Genes: CDA61714.1

27. XTP pyrophosphohydrolase, EC 3.6.1.-, 3.6.1.19, 3.6.1.66
   XTP + H2O => XMP + PPi + 2 H+  (cytosol)
   Genes: CDA62760.1

28. guanosine-3',5'-bis(diphosphate) 3'-diphosphohydrolase, EC 3.1.7.2
   Guanosine 3',5'-bis(diphosphate) + H2O => GDP + PPi  (cytosol)
   Genes: CDA62212.1

29. Inosine 5'-triphosphate pyrophosphohydrolase, EC 3.6.1.-, 3.6.1.19, 3.6.1.8
   ITP + H2O => PPi + 2 H+ + IMP  (cytosol)
   Genes: CDA62760.1

30. ATP:AMP phosphotransferase, EC 2.7.4.3
   ATP + AMP + H+ <=> 2 ADP  (cytosol)
   Genes: CDA62816.1

31. 2'-Deoxyguanosine 5'-triphosphate:oxydized-thioredoxin 2'-oxidoreductase, EC 1.17.4.2
   GTP + trdrd => H2O + dGTP + trdox  (cytosol)
   Genes: CDA61866.1 or CDA61865.1 or CDA61198.1

32. dGTP:pyruvate 2-O-phosphotransferase, EC 2.7.1.40
   dGTP + Pyruvate <=> dGDP + Phosphoenolpyruvate + H+  (cytosol)
   Genes: CDA61119.1

33. dATP:pyruvate 2-O-phosphotransferase, EC 2.7.1.40
   Pyruvate + dATP <=> Phosphoenolpyruvate + H+ + dADP  (cytosol)
   Genes: CDA61119.1

34. ATP:dAMP phosphotransferase, EC 2.7.4.11, 2.7.4.3
   dAMP + ATP + H+ <=> ADP + dADP  (cytosol)
   Genes: CDA62816.1

35. ATP:(d)GMP phosphotransferase, EC 2.7.4.12, 2.7.4.8
   dGMP + ATP + H+ <=> ADP + dGDP  (cytosol)
   Genes: CDA63252.1

36. 2'-Deoxyguanosine 5'-triphosphate diphosphohydrolase, EC 3.6.1.-, 3.6.1.19
   H2O + dGTP => PPi + 2 H+ + dGMP  (cytosol)
   Genes: CDA62219.1

37. 5-carboxyamino-1-(5-phospho-D-ribosyl)imidazole carboxymutase, EC 5.4.99.18
   5-phosphoribosyl-5-carboxyaminoimidazole <=> 5'-Phosphoribosyl-4-carboxy-5-aminoimidazole  (cytosol)
   Genes: CDA61716.1

38. 1-(5-Phosphoribosyl)-5-amino-4-carboxyimidazole:L-aspartate ligase (ADP-forming), EC 6.3.2.6
   5'-Phosphoribosyl-4-carboxy-5-aminoimidazole + ATP + L-Aspartate => SAICAR + ADP + Phosphate + H+  (cytosol)
   Genes: CDA61715.1

39. ADPribose ribophosphohydrolase, EC 3.6.1.-, 3.6.1.13, 3.6.1.21
   ADPribose + H2O => AMP + 2 H+ + ribose-5-phosphate  (cytosol)
   Genes: CDA62836.1

40. GTP:pyruvate 2-O-phosphotransferase, EC 2.7.1.40
   Pyruvate + GTP => GDP + Phosphoenolpyruvate + H+  (cytosol)
   Genes: CDA61119.1

41. ATP:GTP 3'-diphosphotransferase, EC 2.7.6.5
   ATP + GTP => Guanosine 5'-triphosphate,3'-diphosphate + AMP + 2 H+  (cytosol)
   Genes: CDA61632.1 or CDA62212.1

42. ATP diphosphate-lyase (cyclizing; 3',5'-cyclic-AMP-forming), EC 4.6.1.1
   ATP => cAMP + PPi + H+  (cytosol)
   Genes: CDA62201.1

43. GTP phosphohydrolase (vesicle-releasing), EC 3.6.1.15, 3.6.1.5, 3.6.5.1
   H2O + GTP => Phosphate + GDP + H+  (cytosol)
   Genes: CDA61845.1 or CDA61538.1

44. GTP diphosphohydrolase (diphosphate-forming), EC 3.6.1.19, 3.6.1.8
   H2O + GTP => PPi + 2 H+ + GMP  (cytosol)
   Genes: CDA62219.1

45. 2'-Deoxyguanosine 5'-diphosphate:oxidized-thioredoxin 2'-oxidoreductase, EC 1.17.4.1
   GDP + trdrd => H2O + dGDP + trdox  (cytosol)
   Genes: CDA62367.1 or CDA62533.1

46. ATP diphosphohydrolase (diphosphate-forming), EC 3.6.1.8
   H2O + ATP => PPi + AMP + 2 H+  (cytosol)
   Genes: CDA62219.1

47. 2'-Deoxyinosine-5'-triphosphate pyrophosphohydrolase, EC 3.6.1.-, 3.6.1.19
   dITP + H2O => dIMP + PPi + 2 H+  (cytosol)
   Genes: CDA62760.1

48. 2'-Deoxyadenosine 5'-triphosphate:oxydized-thioredoxin 2'-oxidoreductase, EC 1.17.4.2
   ATP + trdrd => H2O + dATP + trdox  (cytosol)
   Genes: CDA61866.1 or CDA61865.1 or CDA61198.1

49. rxn04457
   5-Hydroxy-2-oxo-4-ureido-2,5-dihydro-1H-imidazole-5-carboxylate => (R)-Allantoin + CO2  (cytosol)

50. ATP:GDP phosphotransferase, EC 2.7.4.6
   ATP + GDP => ADP + GTP  (cytosol)

Genes: CDA61386.1, CDA62058.1, CDA63016.1, CDA61256.1, CDA62958.1, CDA62760.1, CDA62212.1, CDA62816.1, CDA61119.1, CDA61866.1, CDA61865.1, CDA61198.1, CDA62182.1, CDA63252.1, CDA61715.1, CDA62987.1, CDA61712.1, CDA61716.1, CDA62836.1, CDA61639.1, CDA61632.1, CDA62201.1, CDA61714.1, CDA61808.1, CDA61845.1, CDA61538.1, CDA62219.1, CDA61514.1, CDA62367.1, CDA62533.1, CDA61713.1

Subsystem: Purine metabolism